Benzoate degradation in Psychrobacter sp.
Subsystem of Psychrobacter_sp__A19_bc63__testmultiplegenomes_RAST_fbamodel_SEED_model (TheMEMOLab/SalmonMicrobialGenomeAtlas_SMGA), a genome-scale metabolic model of Psychrobacter sp.. It holds 3 reactions and 4 genes.
The model file names no subsystems; reactions are grouped by the subsystem or pathway that their identifiers have in BiGG, VMH, KEGG or MetaCyc, so a group may be only a fragment of its pathway.

reaction | equation | compartment | EC | gene rule | PMID
4-Carboxymuconolactone carboxy-lyase | H+ + 4-Carboxymuconolactone → CO2 + 3-oxoadipate-enol-lactone | cytosol_0 | 4.1.1.44 | Psychrobacter_sp._A19_bc63__testmultiplegenomes.RAST.CDS.876 | -
4-Carboxymethylbut-3-en-4-olide enol-lactonohydrolase | H2O + 3-oxoadipate-enol-lactone → H+ + 3-Oxoadipate | cytosol_0 | 3.1.1.24 | Psychrobacter_sp._A19_bc63__testmultiplegenomes.RAST.CDS.2216 | -
Succinyl-CoA:3-oxoadipate CoA-transferase | 5 H+ + Succinyl-CoA + 3-Oxoadipate ⇌ Succinate + 3-Oxoadipyl-CoA | cytosol_0 | 2.8.3.6 | Psychrobacter_sp._A19_bc63__testmultiplegenomes.RAST.CDS.1061 or Psychrobacter_sp._A19_bc63__testmultiplegenomes.RAST.CDS.1060 | -

Genes: Psychrobacter_sp._A19_bc63__testmultiplegenomes.RAST.CDS.1061, Psychrobacter_sp._A19_bc63__testmultiplegenomes.RAST.CDS.1060, Psychrobacter_sp._A19_bc63__testmultiplegenomes.RAST.CDS.876, Psychrobacter_sp._A19_bc63__testmultiplegenomes.RAST.CDS.2216